One subsystem of KBase model GCF_000235405.2, a genome-scale metabolic model of Fervidobacterium pennivorans DSM 9078: 4 reactions and 2 genes.
The model file names no subsystems; reactions are grouped by the subsystem or pathway that their identifiers have in BiGG, VMH, KEGG or MetaCyc, so a group may be only a fragment of its pathway.

- L-Lactate + Ubiquinone-8 → Pyruvate + Ubiquinol-8 in the cytosol. lactate oxidation (EC 1.1.2.3), encoded by FERPE_RS06985.
- NADH [cytosol] + 3 H+ [cytosol] + Menaquinone 8 [cytosol] → NAD [cytosol] + 2 H+ [extracellular space] + Menaquinol 8 [cytosol]. NADH dehydrogenase (menaquinone-8 & 2 protons) (EC 1.6.5.3), encoded by FERPE_RS02745.
- NADH [cytosol] + 3.8 H+ [cytosol] + 2-Demethylmenaquinone 8 [cytosol] ⇌ NAD [cytosol] + 2.8 H+ [extracellular space] + 2-Demethylmenaquinol 8 [cytosol]. NADH dehydrogenase (demethylmenaquinone-8 & 2.8 protons) (EC 1.6.5.3), encoded by FERPE_RS02745.
- L-Lactate + Menaquinone 8 → Pyruvate + Menaquinol 8 in the cytosol. L-Lactate dehydrogenase (menaquinone) (EC 1.1.2.3), encoded by FERPE_RS06985.

Subsystem: Oxidative Phosphorylation